Phenylalanine metabolism in Acinetobacter baumannii AB 2008 15 70
Subsystem of AGORA2 Acinetobacter baumannii AB 2008 15 70, a genome-scale metabolic model of Acinetobacter baumannii AB 2008 15 70, version 2.01. It holds 18 reactions and 25 genes.

1. 3-deoxy-D-arabino-heptulosonate 7-phosphate synthetase (DDPA), EC 4.1.2.15
   D-Erythrose 4-phosphate + H2O + Phosphoenolpyruvate -> 2-Dehydro-3-deoxy-D-arabino-heptonate 7-phosphate + phosphate  (cytosol)
   Genes: unknown gene and (B755_RS0106105 or B755_RS0101965) and unknown gene

2. 3-dehydroquinate synthase (DHQS), EC 4.2.3.4
   2-Dehydro-3-deoxy-D-arabino-heptonate 7-phosphate -> 3-Dehydroquinate + phosphate  (cytosol)
   Genes: B755_RS0113935

3. 3-dehydroquinate dehydratase, irreversible (DHQTi), EC 4.2.1.10
   3-Dehydroquinate -> 3-Dehydroshikimate + H2O  (cytosol)
   Genes: B755_RS0106225 or B755_RS0103240

4. 3-Dehydroshikimate hydro-lyase (DHSKDH), EC 4.2.1.118
   3-Dehydroshikimate -> Protocatechuate + H2O  (cytosol)
   Genes: B755_RS0106230

5. shikimate dehydrogenase (SHK3Dr), EC 1.1.1.25
   3-Dehydroshikimate + H+ + NADPH <-> NADP+ + Shikimate  (cytosol)
   Genes: B755_RS0114855

6. shikimate kinase (SHKK), EC 2.7.1.71
   ATP + Shikimate -> ADP + H+ + Shikimate 5-phosphate  (cytosol)
   Genes: 1221259.3.2592_1.peg

7. 3-phosphoshikimate 1-carboxyvinyltransferase (PSCVT), EC 2.5.1.19
   Phosphoenolpyruvate + Shikimate 5-phosphate <-> 5-O-(1-Carboxyvinyl)-3-phosphoshikimate + phosphate  (cytosol)
   Genes: 1221259.3.1409_23_6.peg

8. chorismate synthase (CHORS), EC 4.2.3.5
   5-O-(1-Carboxyvinyl)-3-phosphoshikimate -> chorismate + phosphate  (cytosol)
   Genes: 1221259.3.2530_9.peg

9. chorismate mutase (CHORM), EC 5.4.99.5
   chorismate -> Prephenate  (cytosol)
   Genes: 1221259.3.1410_10_13.peg

10. L-arogenate:2-oxoglutarate aminotransferase (LARGNAT), EC 2.6.1.57
   L-Arogenate + Oxaloacetate <-> L-aspartate + Prephenate  (cytosol)
   Genes: 1221259.3.1281_21.peg or 1221259.3.1429_21.peg or 1221259.3.1556_21.peg or 1221259.3.1571_21.peg or 1221259.3.2077_21.peg or 1221259.3.2670_21.peg or 1221259.3.2701_21.peg or 1221259.3.3405_20.peg or 1221259.3.3863_16.peg

11. prephenate dehydratase (PPNDH), EC 4.2.1.51
   H+ + Prephenate -> CO2 + H2O + keto-phenylpyruvate  (cytosol)
   Genes: 1221259.3.1410_10_13.peg

12. Phenylalanine Transaminase (PHETA1), EC 2.6.1.1, 2.6.1.42, 2.6.1.5, 2.6.1.57, 2.6.1.58, 2.6.1.9
   2-Oxoglutarate + L-phenylalanine <-> L-glutamate + keto-phenylpyruvate  (cytosol)
   Genes: 1221259.3.1281_21.peg or 1221259.3.1429_21.peg or 1221259.3.1556_21.peg or 1221259.3.1571_21.peg or 1221259.3.2077_21.peg or 1221259.3.2670_21.peg or 1221259.3.2701_21.peg or 1221259.3.3405_20.peg or 1221259.3.3863_16.peg

13. Phenylpyruvate:Oxygen Oxidoreductase (Hydroxylating, Decarboxylating) (PPOR), EC 1.13.11.27
   O2 + keto-phenylpyruvate -> 2-Hydroxyphenylacetate + CO2  (cytosol)
   Genes: B755_RS0114460

14. Quinate:pyrroloquinoline-quinone 5-oxidoreductase (QUIDH), EC 1.1.99.25
   Pyrroloquinoline-quinone + Quinate -> 3-Dehydroquinate + Reduced pyrroloquinoline-quinone  (cytosol)
   Genes: B755_RS0106240 or B755_RS0106575

15. Phenylacetaldehyde:NAD+ Oxidoreductase Phenylalanine Metabolism Styrene Degradation (r0545), EC 1.2.1.5
   H2O + NAD+ + phenylacetaldehyde -> 2 H+ + NADH + phenylacetate  (cytosol)
   Genes: B755_RS0103530

16. Phenylacetate Coenzyme A Ligase (PACCOAL), EC 6.2.1.30
   ATP + CoA + phenylacetate -> AMP + phenylacetyl-CoA(4-) + Diphosphate  (cytosol)
   Genes: B755_RS0103785

17. predicted multicomponent oxygenase/reductase subunit for phenylacetic acid degradation (PHACOAO), EC 1.14.13.149
   H2O + O2 + phenylacetyl-CoA(4-) -> cis-dihydrodiol derivative of phenylacetyl-CoA  (cytosol)

18. Beta-ketoadipyl-CoA thiolase (KACOAT2), EC 2.3.1.16
   CoA + cis-dihydrodiol derivative of phenylacetyl-CoA + H2O -> Acetyl-CoA + 3-hydroxyadipyl-CoA  (cytosol)

Genes: 1221259.3.1410_10_13.peg, 1221259.3.2530_9.peg, B755_RS0106105, B755_RS0101965, B755_RS0113935, B755_RS0106225, B755_RS0103240, B755_RS0106230, 1221259.3.1281_21.peg, 1221259.3.1429_21.peg, 1221259.3.1556_21.peg, 1221259.3.1571_21.peg, 1221259.3.2077_21.peg, 1221259.3.2670_21.peg, 1221259.3.2701_21.peg, 1221259.3.3405_20.peg, 1221259.3.3863_16.peg, B755_RS0103785, B755_RS0114460, 1221259.3.1409_23_6.peg, B755_RS0106240, B755_RS0106575, B755_RS0114855, 1221259.3.2592_1.peg, B755_RS0103530